One subsystem of KBase model GCF_000007025.1, a genome-scale metabolic model of Rickettsia conorii str. Malish 7: 6 reactions and 4 genes.
The model file names no subsystems; reactions are grouped by the subsystem or pathway that their identifiers have in BiGG, VMH, KEGG or MetaCyc, so a group may be only a fragment of its pathway.

1. 3-Hydroxypropionyl-CoA hydro-lyase, EC 4.2.1.116, 4.2.1.17
   3-Hydroxypropanoyl-CoA ⇌ H2O + Acrylyl-CoA  (cytosol)
   Genes: RC_RS04195 and RC_RS04200 and RC_RS04205 and RC_RS04190

2. beta-alanine:2-oxoglutarate aminotransferase, EC 2.6.1.19, 2.6.1.55
   L-Glutamate + 3-Oxopropanoate → 2-Oxoglutarate + beta-Alanine  (cytosol)

3. (R)-Pantoate:beta-alanine ligase (AMP-forming), EC 6.3.2.1
   ATP + beta-Alanine + Pantoate → PPi + AMP + 2 H+ + PAN  (cytosol)

4. 3-aminopropanal:NAD+ oxidoreductase, EC 1.2.1.-, 1.2.1.19, 1.2.1.3
   NADH + 2 H+ + beta-Alanine → H2O + NAD + 3-Aminopropanal  (cytosol)

5. primary-amine oxidase, EC 1.4.3.21, 1.4.3.22, 1.4.3.6
   NH3 + H2O2 + 3-Aminopropanal → H2O + O2 + 1,3-Propanediamine  (cytosol)

6. 3-Oxopropanoate:NAD+ oxidoreductase (decarboxylating, CoA-acetylating), EC 1.2.1.18, 1.2.1.27
   NAD + CoA + 3-Oxopropanoate → NADH + CO2 + Acetyl-CoA  (cytosol)

Genes: RC_RS04195, RC_RS04200, RC_RS04205, RC_RS04190

Subsystem: beta-Alanine metabolism